One subsystem of Fischerella-sp-NIES-3754 (paromita98/RECONSTRUCTION-OF-GENOME-SCALE-METABOLIC-MODEL), a genome-scale metabolic model of an organism or community that the file does not name: 18 reactions and 6 genes.

- H+ + ADP + Phosphoenolpyruvate => Pyruvate + ATP in the cytosol. ATP:pyruvate 2-O-phosphotransferase (EC 2.7.1.40), encoded by NZ_AP017305_1_3934811_3933078.
- 2-Oxoglutarate + L-Alanine <=> Pyruvate + L-Glutamate in the cytosol. L-Alanine:2-oxoglutarate aminotransferase (EC 2.6.1.2), no gene assigned.
- 2-Oxoglutarate + L-Aspartate <=> L-Glutamate + Oxaloacetate in the cytosol. L-Aspartate:2-oxoglutarate aminotransferase (EC 2.6.1.1), encoded by NZ_AP017305_1_3475754_3476911.
- 2-Oxoglutarate + L-Phenylalanine <=> L-Glutamate + Phenylpyruvate in the cytosol. L-Phenylalanine:2-oxoglutarate aminotransferase (EC 2.6.1.1, 2.6.1.57, 2.6.1.27), encoded by NZ_AP017305_1_1701530_1700427 or NZ_AP017305_1_3475754_3476911.
- 2-Oxoglutarate + L-Tyrosine <=> L-Glutamate + p-hydroxyphenylpyruvate in the cytosol. L-Tyrosine:2-oxoglutarate aminotransferase (EC 2.6.1.1), encoded by NZ_AP017305_1_1701530_1700427 or NZ_AP017305_1_3475754_3476911.
- 2-Oxoglutarate + L-Cysteine <=> L-Glutamate + Mercaptopyruvate in the cytosol. L-Cysteine:2-oxoglutarate aminotransferase (EC 2.6.1.1), encoded by NZ_AP017305_1_3475754_3476911.
- 2-Oxoglutarate + L-Cysteate <=> L-Glutamate + 3-Sulfopyruvate in the cytosol. L-Cysteate:2-oxoglutarate aminotransferase (EC 2.6.1.1), encoded by NZ_AP017305_1_3475754_3476911.
- 2-Oxoglutarate + 3-Sulfinoalanine <=> L-Glutamate + 3-Sulfinopyruvate in the cytosol. 3-Sulfino-L-alanine:2-oxoglutarate aminotransferase (EC 2.6.1.1), encoded by NZ_AP017305_1_3475754_3476911.
- 2-Oxoglutarate + (2S,4R)-2-amino-4-hydroxypentanedioate <=> L-Glutamate + (2R)-2-hydroxy-4-oxopentanedioate in the cytosol. L-erythro-4-Hydroxyglutamate:2-oxoglutarate aminotransferase (EC 2.6.1.1), encoded by NZ_AP017305_1_3475754_3476911.
- NAD + L-Malate <=> H+ + NADH + Oxaloacetate in the cytosol. (S)-malate:NAD+ oxidoreductase (EC 1.1.1.37), encoded by NZ_AP017305_1_1055208_1056068.
- L-Alanine <=> D-Alanine in the cytosol. alanine racemase (EC 5.1.1.10, 5.1.1.1), encoded by NZ_AP017305_1_3445622_3446734 or NZ_AP017305_1_4923905_4922805.
- H+ + Phosphoenolpyruvate + GDP => Pyruvate + GTP in the cytosol. GTP:pyruvate 2-O-phosphotransferase (EC 2.7.1.40), encoded by NZ_AP017305_1_3934811_3933078.
- H+ + Phosphoenolpyruvate + CDP => Pyruvate + CTP in the cytosol. CTP:pyruvate 2-O-phosphotransferase (EC 2.7.1.40), encoded by NZ_AP017305_1_3934811_3933078.
- H+ + UDP + Phosphoenolpyruvate => Pyruvate + UTP in the cytosol. UTP:pyruvate 2-O-phosphotransferase (EC 2.7.1.40), encoded by NZ_AP017305_1_3934811_3933078.
- H+ + Phosphoenolpyruvate + IDP => Pyruvate + ITP in the cytosol. ITP:pyruvate 2-O-phosphotransferase (EC 2.7.1.40), encoded by NZ_AP017305_1_3934811_3933078.
- H+ + Phosphoenolpyruvate + dADP => Pyruvate + dATP in the cytosol. dATP:pyruvate 2-O-phosphotransferase (EC 2.7.1.40), encoded by NZ_AP017305_1_3934811_3933078.
- H+ + Phosphoenolpyruvate + dGDP => Pyruvate + dGTP in the cytosol. dGTP:pyruvate 2-O-phosphotransferase (EC 2.7.1.40), encoded by NZ_AP017305_1_3934811_3933078.
- H+ + Phosphoenolpyruvate + NDP => Pyruvate + NTP in the cytosol. NTP:pyruvate O2-phosphotransferase (EC 2.7.1.40), encoded by NZ_AP017305_1_3934811_3933078.

Subsystem: anaerobic energy metabolism (invertebrates, cytosol)